A KEGG organism pathway
Organism: Spongiibacter taiwanensis (Prokaryotes > Bacteria > other Gammaproteobacteria > Spongiibacter)
Projected from a reference pathway through KEGG orthologs, so not all of it need apply to this organism.
Only part of this genome's gene assignments is listed here.

Reaction sequence 1
1. Pyruvate => (S)-2-Acetolactate. (S)-2-Acetolactate + CO2 <=> 2 Pyruvate (R00226, EC 2.2.1.6). Catalysed by acetolactate synthase I/II/III large subunit: NCG89_05190; acetolactate synthase I/III small subunit: ilvN (NCG89_05185).
2. (S)-2-Acetolactate <=> 3-Hydroxy-3-methyl-2-oxobutanoic acid (R05071, EC 1.1.1.86). Catalysed by ketol-acid reductoisomerase: ilvC (NCG89_04230).
3. 3-Hydroxy-3-methyl-2-oxobutanoic acid => (R)-2,3-Dihydroxy-3-methylbutanoate. (R)-2,3-Dihydroxy-3-methylbutanoate + NADP+ <=> 3-Hydroxy-3-methyl-2-oxobutanoic acid + NADPH + H+ (R04440, EC 1.1.1.86). Catalysed by ketol-acid reductoisomerase: ilvC.
- Alternative to steps 2-3: (S)-2-Acetolactate => (R)-2,3-Dihydroxy-3-methylbutanoate. (R)-2,3-Dihydroxy-3-methylbutanoate + NADP+ <=> (S)-2-Acetolactate + NADPH + H+ (R04439, EC 1.1.1.86). Catalysed by ketol-acid reductoisomerase: ilvC.
4. (R)-2,3-Dihydroxy-3-methylbutanoate => 3-Methyl-2-oxobutanoic acid. (R)-2,3-Dihydroxy-3-methylbutanoate <=> 3-Methyl-2-oxobutanoic acid + H2O (R04441, EC 4.2.1.9). Catalysed by dihydroxy-acid dehydratase: ilvD (NCG89_10400).
5. 3-Methyl-2-oxobutanoic acid <=> L-Valine. L-Valine + 2-Oxoglutarate <=> 3-Methyl-2-oxobutanoic acid + L-Glutamate (R01214, EC 2.6.1.42). Catalysed by branched-chain amino acid aminotransferase: NCG89_08730.
6. New starting compound: 2-Oxobutanoate => (S)-2-Aceto-2-hydroxybutanoate. Pyruvate + 2-Oxobutanoate <=> (S)-2-Aceto-2-hydroxybutanoate + CO2 (R08648, EC 2.2.1.6). Catalysed by acetolactate synthase I/II/III large subunit: NCG89_05190; acetolactate synthase I/III small subunit: ilvN.
7. (S)-2-Aceto-2-hydroxybutanoate <=> (R)-3-Hydroxy-3-methyl-2-oxopentanoate (R05069, EC 1.1.1.86). Catalysed by ketol-acid reductoisomerase: ilvC.
8. (R)-3-Hydroxy-3-methyl-2-oxopentanoate => (R)-2,3-Dihydroxy-3-methylpentanoate. (R)-2,3-Dihydroxy-3-methylpentanoate + NADP+ <=> (R)-3-Hydroxy-3-methyl-2-oxopentanoate + NADPH + H+ (R05068, EC 1.1.1.86). Catalysed by ketol-acid reductoisomerase: ilvC.
9. (R)-2,3-Dihydroxy-3-methylpentanoate => (S)-3-Methyl-2-oxopentanoic acid. (R)-2,3-Dihydroxy-3-methylpentanoate <=> (S)-3-Methyl-2-oxopentanoic acid + H2O (R05070, EC 4.2.1.9). Catalysed by dihydroxy-acid dehydratase: ilvD.
10. (S)-3-Methyl-2-oxopentanoic acid <=> L-Isoleucine. L-Isoleucine + 2-Oxoglutarate <=> (S)-3-Methyl-2-oxopentanoic acid + L-Glutamate (R02199, EC 2.6.1.42). Catalysed by branched-chain amino acid aminotransferase: NCG89_08730.

Reaction sequence 2
1. 5-Phospho-alpha-D-ribose 1-diphosphate => 1-(5-Phospho-D-ribosyl)-ATP. 1-(5-Phospho-D-ribosyl)-ATP + Diphosphate <=> ATP + 5-Phospho-alpha-D-ribose 1-diphosphate (R01071, EC 2.4.2.17). Catalysed by ATP phosphoribosyltransferase: hisG (NCG89_05865); ATP phosphoribosyltransferase regulatory subunit: NCG89_06955.
2. 1-(5-Phospho-D-ribosyl)-ATP => Phosphoribosyl-AMP. 1-(5-Phospho-D-ribosyl)-ATP + H2O <=> Phosphoribosyl-AMP + Diphosphate (R04035, EC 3.6.1.31). Catalysed by phosphoribosyl-ATP pyrophosphohydrolase: NCG89_13085.
3. Phosphoribosyl-AMP => 5-(5-Phospho-D-ribosylaminoformimino)-1-(5-phosphoribosyl)-imidazole-4-carboxamide. Phosphoribosyl-AMP + H2O <=> 5-(5-Phospho-D-ribosylaminoformimino)-1-(5-phosphoribosyl)-imidazole-4-carboxamide (R04037, EC 3.5.4.19). Catalysed by phosphoribosyl-AMP cyclohydrolase: hisI (NCG89_13090).
4. 5-(5-Phospho-D-ribosylaminoformimino)-1-(5-phosphoribosyl)-imidazole-4-carboxamide <=> N-(5'-Phospho-D-1'-ribulosylformimino)-5-amino-1-(5''-phospho-D-ribosyl)-4-imidazolecarboxamide (R04640, EC 5.3.1.16). Catalysed by phosphoribosylformimino-5-aminoimidazole carboxamide ribotide isomerase: hisA (NCG89_08115).
5. N-(5'-Phospho-D-1'-ribulosylformimino)-5-amino-1-(5''-phospho-D-ribosyl)-4-imidazolecarboxamide => D-erythro-1-(Imidazol-4-yl)glycerol 3-phosphate. N-(5'-Phospho-D-1'-ribulosylformimino)-5-amino-1-(5''-phospho-D-ribosyl)-4-imidazolecarboxamide + L-Glutamine <=> D-erythro-1-(Imidazol-4-yl)glycerol 3-phosphate + 1-(5'-Phosphoribosyl)-5-amino-4-imidazolecarboxamide + L-Glutamate (R04558, EC 4.3.2.10). Catalysed by imidazole glycerol-phosphate synthase subunit HisF: hisF (NCG89_08110); imidazole glycerol-phosphate synthase subunit HisH: hisH (NCG89_08120).
6. D-erythro-1-(Imidazol-4-yl)glycerol 3-phosphate => 3-(Imidazol-4-yl)-2-oxopropyl phosphate. D-erythro-1-(Imidazol-4-yl)glycerol 3-phosphate <=> 3-(Imidazol-4-yl)-2-oxopropyl phosphate + H2O (R03457, EC 4.2.1.19). Catalysed by imidazoleglycerol-phosphate dehydratase: hisB (NCG89_08125).
7. 3-(Imidazol-4-yl)-2-oxopropyl phosphate => L-Histidinol phosphate. L-Histidinol phosphate + 2-Oxoglutarate <=> 3-(Imidazol-4-yl)-2-oxopropyl phosphate + L-Glutamate (R03243, EC 2.6.1.9). Catalysed by histidinol-phosphate aminotransferase: hisC (NCG89_05855), hisC (NCG89_16395).
8. L-Histidinol phosphate => L-Histidinol. L-Histidinol phosphate + H2O <=> L-Histidinol + Orthophosphate (R03013, EC 3.1.3.15). Catalysed by histidinol-phosphatase: NCG89_11280.
9. L-Histidinol => L-Histidinal. L-Histidinol + NAD+ <=> L-Histidinal + NADH + H+ (R03012, EC 1.1.1.23). Catalysed by histidinol dehydrogenase: hisD (NCG89_05860).
10. L-Histidinal => L-Histidine. L-Histidinal + H2O + NAD+ <=> L-Histidine + NADH + H+ (R01163, EC 1.1.1.23). Catalysed by histidinol dehydrogenase: hisD.

Reaction sequence 3
1. Phosphoenolpyruvate + D-Erythrose 4-phosphate => 2-Dehydro-3-deoxy-D-arabino-heptonate 7-phosphate. Phosphoenolpyruvate + D-Erythrose 4-phosphate + H2O <=> 2-Dehydro-3-deoxy-D-arabino-heptonate 7-phosphate + Orthophosphate (R01826, EC 2.5.1.54). Catalysed by 3-deoxy-7-phosphoheptulonate synthase: NCG89_01190; 3-deoxy-7-phosphoheptulonate synthase: NCG89_01745.
2. 2-Dehydro-3-deoxy-D-arabino-heptonate 7-phosphate => 3-Dehydroquinate. 2-Dehydro-3-deoxy-D-arabino-heptonate 7-phosphate <=> 3-Dehydroquinate + Orthophosphate (R03083, EC 4.2.3.4). Catalysed by 3-dehydroquinate synthase: aroB (NCG89_13160).
3. 3-Dehydroquinate => 3-Dehydroshikimate. 3-Dehydroquinate <=> 3-Dehydroshikimate + H2O (R03084, EC 4.2.1.10). Catalysed by 3-dehydroquinate dehydratase II: aroQ (NCG89_05115).
4. 3-Dehydroshikimate => Shikimate. Shikimate + NADP+ <=> 3-Dehydroshikimate + NADPH + H+ (R02413, EC 1.1.1.25). Catalysed by shikimate dehydrogenase: aroE (NCG89_09650).
5. Shikimate => Shikimate 3-phosphate. ATP + Shikimate <=> ADP + Shikimate 3-phosphate (R02412, EC 2.7.1.71). Catalysed by shikimate kinase: aroK (NCG89_13155).
6. Shikimate 3-phosphate => 5-O-(1-Carboxyvinyl)-3-phosphoshikimate. Phosphoenolpyruvate + Shikimate 3-phosphate <=> Orthophosphate + 5-O-(1-Carboxyvinyl)-3-phosphoshikimate (R03460, EC 2.5.1.19). Catalysed by cyclohexadieny/prephenate dehydrogenase / 3-phosphoshikimate 1-carboxyvinyltransferase: aroA (NCG89_16405).
7. 5-O-(1-Carboxyvinyl)-3-phosphoshikimate => Chorismate. 5-O-(1-Carboxyvinyl)-3-phosphoshikimate <=> Chorismate + Orthophosphate (R01714, EC 4.2.3.5). Catalysed by chorismate synthase: aroC (NCG89_00490).

Reaction sequence 4
1. Chorismate => Anthranilate. Chorismate + Ammonia <=> Anthranilate + Pyruvate + H2O (R00985, EC 4.1.3.27). Catalysed by anthranilate synthase component I: NCG89_03660; anthranilate synthase component II: NCG89_03650, NCG89_03665. Alternatively: Chorismate + L-Glutamine <=> Anthranilate + Pyruvate + L-Glutamate (R00986, EC 4.1.3.27). Catalysed by anthranilate synthase component I: NCG89_03660; anthranilate synthase component II: NCG89_03650, NCG89_03665.
2. Anthranilate => N-(5-Phospho-D-ribosyl)anthranilate. N-(5-Phospho-D-ribosyl)anthranilate + Diphosphate <=> Anthranilate + 5-Phospho-alpha-D-ribose 1-diphosphate (R01073, EC 2.4.2.18). Catalysed by anthranilate phosphoribosyltransferase: trpD (NCG89_03645).
3. N-(5-Phospho-D-ribosyl)anthranilate <=> 1-(2-Carboxyphenylamino)-1-deoxy-D-ribulose 5-phosphate (R03509, EC 5.3.1.24). Catalysed by phosphoribosylanthranilate isomerase: NCG89_00025.
4. 1-(2-Carboxyphenylamino)-1-deoxy-D-ribulose 5-phosphate => Indoleglycerol phosphate. 1-(2-Carboxyphenylamino)-1-deoxy-D-ribulose 5-phosphate <=> Indoleglycerol phosphate + CO2 + H2O (R03508, EC 4.1.1.48). Catalysed by indole-3-glycerol phosphate synthase: trpC (NCG89_03640).
5. Indoleglycerol phosphate => L-Tryptophan. L-Serine + Indoleglycerol phosphate <=> L-Tryptophan + D-Glyceraldehyde 3-phosphate + H2O (R02722, EC 4.2.1.20). Catalysed by tryptophan synthase alpha chain: trpA (NCG89_00035); tryptophan synthase beta chain: trpB (NCG89_00030).

Reaction sequence 5
1. L-Glutamate => N-Acetyl-L-glutamate. Acetyl-CoA + L-Glutamate <=> CoA + N-Acetyl-L-glutamate (R00259, EC 2.3.1.1). Catalysed by glutamate N-acetyltransferase / amino-acid N-acetyltransferase: argJ (NCG89_05685); amino-acid N-acetyltransferase: argA (NCG89_08480).
2. N-Acetyl-L-glutamate => N-Acetyl-L-glutamate 5-phosphate. ATP + N-Acetyl-L-glutamate <=> ADP + N-Acetyl-L-glutamate 5-phosphate (R02649, EC 2.7.2.8). Catalysed by acetylglutamate kinase: argB (NCG89_08795).
3. N-Acetyl-L-glutamate 5-phosphate => N-Acetyl-L-glutamate 5-semialdehyde. N-Acetyl-L-glutamate 5-semialdehyde + Orthophosphate + NADP+ <=> N-Acetyl-L-glutamate 5-phosphate + NADPH + H+ (R03443, EC 1.2.1.38). Catalysed by N-acetyl-gamma-glutamyl-phosphate reductase: argC (NCG89_07770).
4. N-Acetyl-L-glutamate 5-semialdehyde => N-Acetylornithine. N-Acetylornithine + 2-Oxoglutarate <=> N-Acetyl-L-glutamate 5-semialdehyde + L-Glutamate (R02283, EC 2.6.1.11). Catalysed by acetylornithine/N-succinyldiaminopimelate aminotransferase: NCG89_12585.
5. N-Acetylornithine => L-Ornithine. N-Acetylornithine + H2O <=> Acetate + L-Ornithine (R00669, EC 3.5.1.16). Catalysed by acetylornithine deacetylase: argE (NCG89_08755). Alternatively: N-Acetylornithine + L-Glutamate <=> L-Ornithine + N-Acetyl-L-glutamate (R02282, EC 2.3.1.35). Catalysed by glutamate N-acetyltransferase / amino-acid N-acetyltransferase: argJ.

Reaction sequence 6
1. Glycerone phosphate <=> D-Glyceraldehyde 3-phosphate. D-Glyceraldehyde 3-phosphate <=> Glycerone phosphate (R01015, EC 5.3.1.1). Catalysed by triosephosphate isomerase (TIM): tpiA (NCG89_12830).
2. D-Glyceraldehyde 3-phosphate <=> 3-Phospho-D-glyceroyl phosphate. D-Glyceraldehyde 3-phosphate + Orthophosphate + NAD+ <=> 3-Phospho-D-glyceroyl phosphate + NADH + H+ (R01061, EC 1.2.1.12). Catalysed by glyceraldehyde 3-phosphate dehydrogenase (phosphorylating): NCG89_01795.
3. 3-Phospho-D-glyceroyl phosphate <=> 3-Phospho-D-glycerate. ATP + 3-Phospho-D-glycerate <=> ADP + 3-Phospho-D-glyceroyl phosphate (R01512, EC 2.7.2.3). Catalysed by phosphoglycerate kinase: NCG89_11120.
4. 3-Phospho-D-glycerate <=> 2-Phospho-D-glycerate. 2-Phospho-D-glycerate <=> 3-Phospho-D-glycerate (R01518, EC 5.4.2.12). Catalysed by 2,3-bisphosphoglycerate-independent phosphoglycerate mutase: gpmM (NCG89_08095).
5. 2-Phospho-D-glycerate <=> Phosphoenolpyruvate. 2-Phospho-D-glycerate <=> Phosphoenolpyruvate + H2O (R00658, EC 4.2.1.11). Catalysed by enolase 1/2/3: eno (NCG89_02215).
6. Phosphoenolpyruvate => Pyruvate. ATP + Pyruvate <=> ADP + Phosphoenolpyruvate (R00200, EC 2.7.1.40). Catalysed by pyruvate kinase: pyk (NCG89_04235), pyk (NCG89_04590).

Reaction sequence 7
1. D-Fructose 6-phosphate + D-Glyceraldehyde 3-phosphate <=> D-Erythrose 4-phosphate + D-Xylulose 5-phosphate (R01067, EC 2.2.1.1). Catalysed by transketolase: tkt (NCG89_11110).
2. D-Erythrose 4-phosphate + D-Fructose 6-phosphate <=> Sedoheptulose 7-phosphate + D-Glyceraldehyde 3-phosphate. Sedoheptulose 7-phosphate + D-Glyceraldehyde 3-phosphate <=> D-Erythrose 4-phosphate + D-Fructose 6-phosphate (R08575, EC 2.2.1.2). Catalysed by transaldolase: tal (NCG89_01980).
3. Sedoheptulose 7-phosphate + D-Glyceraldehyde 3-phosphate <=> D-Ribose 5-phosphate + D-Xylulose 5-phosphate (R01641, EC 2.2.1.1). Catalysed by transketolase: tkt.
4. D-Xylulose 5-phosphate <=> D-Ribulose 5-phosphate. D-Ribulose 5-phosphate <=> D-Xylulose 5-phosphate (R01529, EC 5.1.3.1). Catalysed by ribulose-phosphate 3-epimerase: rpe (NCG89_03685).
5. D-Ribulose 5-phosphate <=> D-Ribose 5-phosphate. D-Ribose 5-phosphate <=> D-Ribulose 5-phosphate (R01056, EC 5.3.1.6). Catalysed by ribose 5-phosphate isomerase A: rpiA (NCG89_11200).

Reaction sequence 8
1. 3-Phospho-D-glycerate <=> 3-Phosphonooxypyruvate. 3-Phospho-D-glycerate + NAD+ <=> 3-Phosphonooxypyruvate + NADH + H+ (R01513, EC 1.1.1.95). Catalysed by D-3-phosphoglycerate dehydrogenase / 2-oxoglutarate reductase: NCG89_01110, serA (NCG89_11175).
2. 3-Phosphonooxypyruvate <=> O-Phospho-L-serine. O-Phospho-L-serine + 2-Oxoglutarate <=> 3-Phosphonooxypyruvate + L-Glutamate (R04173, EC 2.6.1.52). Catalysed by phosphoserine aminotransferase: serC (NCG89_16385).
3. O-Phospho-L-serine => L-Serine. O-Phospho-L-serine + H2O <=> L-Serine + Orthophosphate (R00582, EC 3.1.3.3). Catalysed by phosphoserine phosphatase: serB (NCG89_12915); phosphoserine / homoserine phosphotransferase: thrH (NCG89_01480).

Reaction sequence 9
1. Oxaloacetate + Acetyl-CoA => Citrate. Citrate + CoA <=> Acetyl-CoA + H2O + Oxaloacetate (R00351, EC 2.3.3.1, 2.3.3.5). Catalysed by citrate synthase: gltA (NCG89_00405); 2-methylcitrate synthase: prpC (NCG89_02865).
2. Citrate => Isocitrate. Citrate <=> cis-Aconitate + H2O (R01325, EC 4.2.1.3). Catalysed by aconitate hydratase 2 / 2-methylisocitrate dehydratase: acnB (NCG89_00120); aconitate hydratase A / 2-methylisocitrate dehydratase: acnA (NCG89_15035). Then: Isocitrate <=> cis-Aconitate + H2O (R01900, EC 4.2.1.3). Catalysed by aconitate hydratase 2 / 2-methylisocitrate dehydratase: acnB; aconitate hydratase A / 2-methylisocitrate dehydratase: acnA. Alternatively: Citrate <=> Isocitrate (R01324, EC 4.2.1.3). Catalysed by aconitate hydratase 2 / 2-methylisocitrate dehydratase: acnB; aconitate hydratase A / 2-methylisocitrate dehydratase: acnA.
3. Isocitrate => 2-Oxoglutarate. Isocitrate + NADP+ <=> Oxalosuccinate + NADPH + H+ (R01899, EC 1.1.1.42). Catalysed by isocitrate dehydrogenase: icd (NCG89_01375). Then: Oxalosuccinate <=> 2-Oxoglutarate + CO2 (R00268, EC 1.1.1.42). Catalysed by isocitrate dehydrogenase: icd. Alternatively: Isocitrate + NADP+ <=> 2-Oxoglutarate + CO2 + NADPH + H+ (R00267, EC 1.1.1.42). Catalysed by isocitrate dehydrogenase: icd.

Reaction sequence 10
1. L-Glutamate => L-Glutamyl 5-phosphate. ATP + L-Glutamate <=> ADP + L-Glutamyl 5-phosphate (R00239, EC 2.7.2.11). Catalysed by glutamate 5-kinase: proB (NCG89_07365).
2. L-Glutamyl 5-phosphate => L-Glutamate 5-semialdehyde. L-Glutamate 5-semialdehyde + Orthophosphate + NADP+ <=> L-Glutamyl 5-phosphate + NADPH + H+ (R03313, EC 1.2.1.41). Catalysed by glutamate-5-semialdehyde dehydrogenase: NCG89_06280.
3. L-Glutamate 5-semialdehyde => (S)-1-Pyrroline-5-carboxylate. L-Glutamate 5-semialdehyde <=> (S)-1-Pyrroline-5-carboxylate + H2O (R03314). Non-enzymatic.
4. (S)-1-Pyrroline-5-carboxylate => L-Proline. L-Proline + NADP+ <=> (S)-1-Pyrroline-5-carboxylate + NADPH + H+ (R01251, EC 1.5.1.2). Catalysed by pyrroline-5-carboxylate reductase: proC (NCG89_08560).

Reaction sequence 11
1. Carbamoyl phosphate + L-Ornithine => L-Citrulline. Carbamoyl phosphate + L-Ornithine <=> Orthophosphate + L-Citrulline (R01398, EC 2.1.3.3). Catalysed by ornithine carbamoyltransferase: argF (NCG89_12580).
2. L-Citrulline + L-Aspartate => N-(L-Arginino)succinate. ATP + L-Citrulline + L-Aspartate <=> AMP + Diphosphate + N-(L-Arginino)succinate (R01954, EC 6.3.4.5). Catalysed by argininosuccinate synthase: NCG89_12690.
3. N-(L-Arginino)succinate => L-Arginine + Fumarate. N-(L-Arginino)succinate <=> Fumarate + L-Arginine (R01086, EC 4.3.2.1). Catalysed by argininosuccinate lyase: argH (NCG89_08685).

Reaction sequence 12
1. L-Serine => O-Acetyl-L-serine. L-Serine + Acetyl-CoA <=> O-Acetyl-L-serine + CoA (R00586, EC 2.3.1.30). Catalysed by serine O-acetyltransferase: cysE (NCG89_06410), cysE (NCG89_13205).
2. O-Acetyl-L-serine + Hydrogen sulfide => L-Cysteine. O-Acetyl-L-serine + Hydrogen sulfide <=> L-Cysteine + Acetate (R00897, EC 2.5.1.47). Catalysed by cysteine synthase: cysK (NCG89_01905), NCG89_14525.

Reaction sequence 13 (genes listed for only part of it)
1. L-Aspartate => 4-Phospho-L-aspartate. ATP + L-Aspartate <=> ADP + 4-Phospho-L-aspartate (R00480, EC 2.7.2.4). Catalysed by aspartate kinase: NCG89_09370, NCG89_16190.
2. 4-Phospho-L-aspartate => L-Aspartate 4-semialdehyde. Reaction R02291.
3. L-Aspartate 4-semialdehyde => (2S,4S)-4-Hydroxy-2,3,4,5-tetrahydrodipicolinate. L-Aspartate 4-semialdehyde + Pyruvate <=> (2S,4S)-4-Hydroxy-2,3,4,5-tetrahydrodipicolinate + H2O (R10147, EC 4.3.3.7). Catalysed by 4-hydroxy-tetrahydrodipicolinate synthase: dapA (NCG89_04575).
4. (2S,4S)-4-Hydroxy-2,3,4,5-tetrahydrodipicolinate => 2,3,4,5-Tetrahydrodipicolinate. 2,3,4,5-Tetrahydrodipicolinate + NAD+ + H2O <=> (2S,4S)-4-Hydroxy-2,3,4,5-tetrahydrodipicolinate + NADH + H+ (R04198, EC 1.17.1.8). Catalysed by 4-hydroxy-tetrahydrodipicolinate reductase: dapB (NCG89_12780). Alternatively: 2,3,4,5-Tetrahydrodipicolinate + NADP+ + H2O <=> (2S,4S)-4-Hydroxy-2,3,4,5-tetrahydrodipicolinate + NADPH + H+ (R04199, EC 1.17.1.8). Catalysed by 4-hydroxy-tetrahydrodipicolinate reductase: dapB.
5. 2,3,4,5-Tetrahydrodipicolinate => N-Succinyl-2-L-amino-6-oxoheptanedioate. Succinyl-CoA + 2,3,4,5-Tetrahydrodipicolinate + H2O <=> CoA + N-Succinyl-2-L-amino-6-oxoheptanedioate (R04365, EC 2.3.1.117). Catalysed by 2,3,4,5-tetrahydropyridine-2,6-dicarboxylate N-succinyltransferase: dapD (NCG89_15705).
6. N-Succinyl-2-L-amino-6-oxoheptanedioate => N-Succinyl-LL-2,6-diaminoheptanedioate. N-Succinyl-LL-2,6-diaminoheptanedioate + 2-Oxoglutarate <=> N-Succinyl-2-L-amino-6-oxoheptanedioate + L-Glutamate (R04475, EC 2.6.1.17). Catalysed by acetylornithine/N-succinyldiaminopimelate aminotransferase: NCG89_12585; N-succinyldiaminopimelate aminotransferase: dapC (NCG89_15720).
7. N-Succinyl-LL-2,6-diaminoheptanedioate => LL-2,6-Diaminoheptanedioate. N-Succinyl-LL-2,6-diaminoheptanedioate + H2O <=> Succinate + LL-2,6-Diaminoheptanedioate (R02734, EC 3.5.1.18). Catalysed by succinyl-diaminopimelate desuccinylase: dapE (NCG89_04545).
8. LL-2,6-Diaminoheptanedioate <=> meso-2,6-Diaminoheptanedioate (R02735, EC 5.1.1.7). Catalysed by diaminopimelate epimerase: dapF (NCG89_11375).
9. meso-2,6-Diaminoheptanedioate => L-Lysine. meso-2,6-Diaminoheptanedioate <=> L-Lysine + CO2 (R00451, EC 4.1.1.20). Catalysed by diaminopimelate decarboxylase: lysA (NCG89_11380).

Reaction sequence 14 (genes listed for only part of it)
1. L-Aspartate => 4-Phospho-L-aspartate. Reaction R00480 (NCG89_09370, NCG89_16190), as in step 1 of reaction sequence 13.
2. 4-Phospho-L-aspartate => L-Aspartate 4-semialdehyde. Reaction R02291.
3. L-Aspartate 4-semialdehyde => L-Homoserine. L-Homoserine + NAD+ <=> L-Aspartate 4-semialdehyde + NADH + H+ (R01773, EC 1.1.1.3). Catalysed by homoserine dehydrogenase: NCG89_02320. Alternatively: L-Homoserine + NADP+ <=> L-Aspartate 4-semialdehyde + NADPH + H+ (R01775, EC 1.1.1.3). Catalysed by homoserine dehydrogenase: NCG89_02320.
4. L-Homoserine => O-Succinyl-L-homoserine. Succinyl-CoA + L-Homoserine <=> CoA + O-Succinyl-L-homoserine (R01777, EC 2.3.1.46). Catalysed by homoserine O-acetyltransferase/O-succinyltransferase: NCG89_08575.
5. O-Succinyl-L-homoserine => L-Cystathionine. Reaction R03260.
6. From the product of step 3: L-Homoserine => O-Phospho-L-homoserine. ATP + L-Homoserine <=> ADP + O-Phospho-L-homoserine (R01771, EC 2.7.1.39). Catalysed by phosphoserine / homoserine phosphotransferase: thrH.
7. O-Phospho-L-homoserine => L-Cystathionine. Reaction R13363.
8. L-Cystathionine => L-Homocysteine. Reaction R01286.
9. L-Homocysteine => L-Methionine. 5-Methyltetrahydrofolate + L-Homocysteine <=> Tetrahydrofolate + L-Methionine (R00946, EC 2.1.1.13). Catalysed by 5-methyltetrahydrofolate--homocysteine methyltransferase: metH (NCG89_01165). Alternatively: 5-Methyltetrahydropteroyltri-L-glutamate + L-Homocysteine <=> Tetrahydropteroyltri-L-glutamate + L-Methionine (R04405, EC 2.1.1.14). Catalysed by 5-methyltetrahydropteroyltriglutamate--homocysteine methyltransferase: NCG89_02905.

Reaction sequence 15 (genes listed for only part of it)
1. Pyruvate => (R)-2-Methylmalate. Reaction R07399.
2. (R)-2-Methylmalate => 2-Methylmaleate. (R)-2-Methylmalate <=> 2-Methylmaleate + H2O (R03896, EC 4.2.1.35). Catalysed by 3-isopropylmalate/(R)-2-methylmalate dehydratase large subunit: leuC (NCG89_16840); 3-isopropylmalate/(R)-2-methylmalate dehydratase small subunit: leuD (NCG89_16845).
3. 2-Methylmaleate => D-erythro-3-Methylmalate. 2-Methylmaleate + H2O <=> D-erythro-3-Methylmalate (R03898, EC 4.2.1.35). Catalysed by 3-isopropylmalate/(R)-2-methylmalate dehydratase large subunit: leuC; 3-isopropylmalate/(R)-2-methylmalate dehydratase small subunit: leuD.
4. D-erythro-3-Methylmalate => 2-Oxobutanoate. 2-Oxobutanoate + CO2 + NADH + H+ <=> D-erythro-3-Methylmalate + NAD+ (R00994, EC 1.1.1.85). Catalysed by 3-isopropylmalate dehydrogenase: leuB (NCG89_16850).

Reaction sequence 16 (genes listed for only part of it)
1. Chorismate <=> Prephenate (R01715, EC 5.4.99.5). Catalysed by chorismate mutase / prephenate dehydratase: pheA (NCG89_16390).
2. Prephenate => L-Arogenate. Reaction R01731.
3. L-Arogenate => L-Tyrosine. L-Arogenate + NAD+ <=> L-Tyrosine + CO2 + NADH + H+ (R00732, EC 1.3.1.43). Catalysed by cyclohexadieny/prephenate dehydrogenase / 3-phosphoshikimate 1-carboxyvinyltransferase: aroA.

Further reactions
- N-Acetyl-L-citrulline => L-Citrulline. N-Acetyl-L-citrulline + H2O <=> Acetate + L-Citrulline (R09107, EC 3.5.1.16). Catalysed by acetylornithine deacetylase: argE.
- L-Threonine => 2-Oxobutanoate. L-Threonine <=> 2-Oxobutanoate + Ammonia (R00996, EC 4.3.1.19). Catalysed by threonine dehydratase: ilvA (NCG89_11220).
- L-Methionine => S-Adenosyl-L-methionine. Orthophosphate + Diphosphate + S-Adenosyl-L-methionine <=> ATP + L-Methionine + H2O (R00177, EC 2.5.1.6). Catalysed by S-adenosylmethionine synthetase: metK (NCG89_11095).
- O-Phospho-L-homoserine => L-Threonine. O-Phospho-L-homoserine + H2O <=> L-Threonine + Orthophosphate (R01466, EC 4.2.3.1). Catalysed by threonine synthase: thrC (NCG89_02315).
- D-Fructose 1,6-bisphosphate <=> D-Glyceraldehyde 3-phosphate. D-Fructose 1,6-bisphosphate <=> Glycerone phosphate + D-Glyceraldehyde 3-phosphate (R01068, EC 4.1.2.13). Catalysed by fructose-bisphosphate aldolase, class II: fba (NCG89_11125).
- Prephenate => Phenylpyruvate. Prephenate <=> Phenylpyruvate + H2O + CO2 (R01373, EC 4.2.1.51). Catalysed by chorismate mutase / prephenate dehydratase: pheA.
- Phenylpyruvate => L-Phenylalanine. L-Phenylalanine + 2-Oxoglutarate <=> Phenylpyruvate + L-Glutamate (R00694, EC 2.6.1.9). Catalysed by histidinol-phosphate aminotransferase: hisC.
- Prephenate => 3-(4-Hydroxyphenyl)pyruvate. Prephenate + NAD+ <=> 3-(4-Hydroxyphenyl)pyruvate + CO2 + NADH + H+ (R01728, EC 1.3.1.12). Catalysed by cyclohexadieny/prephenate dehydrogenase / 3-phosphoshikimate 1-carboxyvinyltransferase: aroA.
- 3-(4-Hydroxyphenyl)pyruvate => L-Tyrosine. L-Tyrosine + 2-Oxoglutarate <=> 3-(4-Hydroxyphenyl)pyruvate + L-Glutamate (R00734, EC 2.6.1.9). Catalysed by histidinol-phosphate aminotransferase: hisC.
- L-Arogenate => L-Phenylalanine. L-Arogenate <=> L-Phenylalanine + H2O + CO2 (R00691, EC 4.2.1.51). Catalysed by chorismate mutase / prephenate dehydratase: pheA.
- D-Ribose 5-phosphate => 5-Phospho-alpha-D-ribose 1-diphosphate. ATP + D-Ribose 5-phosphate <=> AMP + 5-Phospho-alpha-D-ribose 1-diphosphate (R01049, EC 2.7.6.1). Catalysed by ribose-phosphate pyrophosphokinase: NCG89_06065.
- L-Aspartate 4-semialdehyde => L-2,4-Diaminobutanoate. L-Glutamate + L-Aspartate 4-semialdehyde <=> 2-Oxoglutarate + L-2,4-Diaminobutanoate (R06977, EC 2.6.1.76). Catalysed by diaminobutyrate-2-oxoglutarate transaminase: ectB (NCG89_09380), NCG89_12730.
- Pyruvate => Oxaloacetate. ATP + Pyruvate + HCO3- <=> ADP + Orthophosphate + Oxaloacetate (R00344, EC 6.4.1.1). Catalysed by pyruvate carboxylase subunit A: NCG89_02750; pyruvate carboxylase subunit B: oadA (NCG89_02745).
- 3-Methyl-2-oxobutanoic acid => alpha-Isopropylmalate. alpha-Isopropylmalate + CoA <=> Acetyl-CoA + 3-Methyl-2-oxobutanoic acid + H2O (R01213, EC 2.3.3.13). Catalysed by 2-isopropylmalate synthase: leuA (NCG89_15950).
- alpha-Isopropylmalate => (2R,3S)-3-Isopropylmalate. (2R,3S)-3-Isopropylmalate <=> alpha-Isopropylmalate (R10170, EC 4.2.1.33). Catalysed by 3-isopropylmalate/(R)-2-methylmalate dehydratase large subunit: leuC; 3-isopropylmalate/(R)-2-methylmalate dehydratase small subunit: leuD.
- (2R,3S)-3-Isopropylmalate => 4-Methyl-2-oxopentanoate. (2R,3S)-3-Isopropylmalate + NAD+ <=> 4-Methyl-2-oxopentanoate + CO2 + NADH + H+ (R10052, EC 1.1.1.85). Catalysed by 3-isopropylmalate dehydrogenase: leuB.
- L-Glutamate => L-Glutamine. ATP + L-Glutamate + Ammonia <=> ADP + Orthophosphate + L-Glutamine (R00253, EC 6.3.1.2). Catalysed by glutamine synthetase: glnA (NCG89_08055), NCG89_09330.
- L-Glutamine => L-Glutamate. 2 L-Glutamate + NADP+ <=> L-Glutamine + 2-Oxoglutarate + NADPH + H+ (R00114, EC 1.4.1.13). Catalysed by glutamate synthase (NADPH) large chain: gltB (NCG89_13165); glutamate synthase (NADPH) small chain: NCG89_13170.
- Glycine <=> L-Serine. 5,10-Methylenetetrahydrofolate + Glycine + H2O <=> Tetrahydrofolate + L-Serine (R00945, EC 2.1.2.1). Catalysed by glycine hydroxymethyltransferase: NCG89_10800.
- L-Serine => Pyruvate. L-Serine <=> Pyruvate + Ammonia (R00220, EC 4.3.1.19). Catalysed by threonine dehydratase: ilvA.
- 2-Oxoglutarate <=> L-Glutamate. L-Alanine + 2-Oxoglutarate <=> Pyruvate + L-Glutamate (R00258, EC 2.6.1.2). Catalysed by alanine-synthesizing transaminase: NCG89_00570.
- (S)-1-Pyrroline-5-carboxylate => L-Proline. L-Proline + NAD+ <=> (S)-1-Pyrroline-5-carboxylate + NADH + H+ (R01248, EC 1.5.1.2). Catalysed by pyrroline-5-carboxylate reductase: proC.
- O-Phospho-L-serine => L-Cysteine. O-Phospho-L-serine + Hydrogen sulfide <=> L-Cysteine + Orthophosphate (R07274, EC 2.5.1.47). Catalysed by cysteine synthase: cysK, NCG89_14525.
- O-Acetyl-L-serine => S-Sulfo-L-cysteine. O-Acetyl-L-serine + Thiosulfate <=> S-Sulfo-L-cysteine + Acetate (R03132, EC 2.5.1.144). Catalysed by S-sulfo-L-cysteine synthase (O-acetyl-L-serine-dependent): cysM (NCG89_02475).
- L-Histidinol => L-Histidine. L-Histidinol + 2 NAD+ + H2O <=> L-Histidine + 2 NADH + 2 H+ (R01158, EC 1.1.1.23). Catalysed by histidinol dehydrogenase: hisD.
- L-Leucine <=> 4-Methyl-2-oxopentanoate. L-Leucine + 2-Oxoglutarate <=> 4-Methyl-2-oxopentanoate + L-Glutamate (R01090, EC 2.6.1.42). Catalysed by branched-chain amino acid aminotransferase: NCG89_08730.

This pathway is Biosynthesis of amino acids - Spongiibacter taiwanensis.
KEGG pathway staw01230
Class: Pathway map

This map presents a modular architecture of the biosynthesis pathways of twenty amino acids, which may be viewed as consisting of the core part and its extensions. The core part is the KEGG module for conversion of three-carbon compounds from glyceraldehyde-3P to pyruvate, together with the pathways around serine and glycine. This KEGG module is the most conserved one in the KEGG MODULE database and is found in almost all the completely sequenced genomes. The extensions are the pathways containing the reaction modules RM001, RM033, RM032, and RM002 for biosynthesis of branched-chain amino acids (left) and basic amino acids (bottom), and the pathways for biosynthesis of histidine and aromatic amino acids (top right). It is interesting to note that the so-called essential amino acids that cannot be synthesized in human and other organisms generally appear in these extensions. Furthermore, the bottom extension of basic amino acids appears to be most divergent containing multiple pathways for lysine biosynthesis and multiple gene sets for arginine biosynthesis.

Modules complete in this genome
- Valine/isoleucine biosynthesis, pyruvate => valine / 2-oxobutanoate => isoleucine (M00019)
- Serine biosynthesis, glycerate-3P => serine (M00020)
- Cysteine biosynthesis, serine => cysteine (M00021)
- Shikimate pathway, phosphoenolpyruvate + erythrose-4P => chorismate (M00022)
- Tryptophan biosynthesis, chorismate => tryptophan (M00023)
- Histidine biosynthesis, PRPP => histidine (M00026)
- Ornithine biosynthesis, glutamate => ornithine (M00028)
- Citrate cycle, first carbon oxidation, oxaloacetate => 2-oxoglutarate (M00010)
- Glycolysis, core module involving three-carbon compounds (M00002)
- PRPP biosynthesis, ribose-5P => PRPP (M00005)
- Pentose phosphate pathway, non-oxidative phase, fructose-6P => ribose-5P (M00007)
- Proline biosynthesis, glutamate => proline (M00015)
- Isoleucine biosynthesis, threonine => 2-oxobutanoate => isoleucine (M00570)
- Leucine biosynthesis, 2-oxoisovalerate => 2-oxoisocaproate (M00432)
- Arginine biosynthesis, ornithine => arginine (M00844)
